One subsystem of Path2Models BMID000000142454, a genome-scale metabolic model of Escherichia coli O44:H18 (strain 042 / EAEC): 1 reaction and 4 genes.
The model assigns no subsystems; reactions are grouped by the KEGG pathway of their KEGG reaction, so a group may be only a fragment of its pathway. Arrows are two-way because the pipeline did not curate directions.

1. Acetyl-CoA:carbon-dioxide ligase (ADP-forming), EC 6.4.1.2
   H(+) + malonyl-CoA(5-) + ADP + phosphate <-> acetyl-CoA(4-) + ATP + bicarbonate  (intracellular)
   Genes: EC042_0183 or EC042_2557 or EC042_3538 or EC042_3539

Subsystem: Aflatoxin biosynthesis